Pathway: Inositol phosphate metabolism - Sphingomonas sp. R1
KEGG pathway sprr00562
Organism: Sphingomonas sp. R1 (Prokaryotes > Bacteria > Alphaproteobacteria > Sphingomonas)
The steps and any description are KEGG's general ones. This genome's genes are matched to them by orthology.
Only part of this genome's gene assignments is listed here.
Class: Metabolism > Carbohydrate metabolism

Reactions:
3-Oxopropanoate => Acetyl-CoA. 3-Oxopropanoate + CoA + NAD+ <=> Acetyl-CoA + CO2 + NADH + H+ (R00705, EC 1.2.1.18, 1.2.1.27). Catalysed by malonate-semialdehyde dehydrogenase (acetylating) / methylmalonate-semialdehyde dehydrogenase: OIM94_08495.
3-Oxopropanoate => Acetyl-CoA. 3-Oxopropanoate + CoA + NADP+ <=> Acetyl-CoA + CO2 + NADPH + H+ (R00706, EC 1.2.1.18). Catalysed by malonate-semialdehyde dehydrogenase (acetylating) / methylmalonate-semialdehyde dehydrogenase: OIM94_08495.
Glycerone phosphate => D-Glyceraldehyde 3-phosphate. D-Glyceraldehyde 3-phosphate <=> Glycerone phosphate (R01015, EC 5.3.1.1). Catalysed by triosephosphate isomerase (TIM): tpiA (OIM94_04960).
